Cysteine and methionine metabolism in Mycolicibacterium fortuitum
Subsystem of KBase model GCF_001307545.1, a genome-scale metabolic model of Mycolicibacterium fortuitum. It holds 13 reactions and 15 genes.
The model file names no subsystems; reactions are grouped by the subsystem or pathway that their identifiers have in BiGG, VMH, KEGG or MetaCyc, so a group may be only a fragment of its pathway.

1. S-methyl-5'-thioadenosine:phosphate S-methyl-5-thio-alpha-D-ribosyl-transferase (rxn01022_c0), EC 2.4.2.28
   Phosphate + 5-Methylthioadenosine <=> Adenine + methylthioribose-1-phosphate  (cytosol)
   Genes: XA26_RS25190

2. Acetyl-CoA:L-homoserine O-acetyltransferase (rxn01303_c0), EC 2.3.1.31
   Acetyl-CoA + L-Homoserine => CoA + O-Acetyl-L-homoserine  (cytosol)
   Genes: XA26_RS08375

3. O-acetyl-L-homoserine acetate-lyase (L-homocysteine forming) (rxn06078_c0)
   H2S2O3 + O-Acetyl-L-homoserine + trdrd => Acetate + H+ + Sulfite + Homocysteine + trdox  (cytosol)
   Genes: XA26_RS03540 and XA26_RS08380

4. 5-Methyltetrahydropteroyltri-L-glutamate:L-homocysteine S-methyltransferase (rxn03052_c0), EC 2.1.1.14
   Homocysteine + 5-Methyltetrahydropteroyltri-L-glutamate <=> L-Methionine + Tetrahydropteroyltri-L-glutamate  (cytosol)
   Genes: XA26_RS20055

5. ATP:L-methionine S-adenosyltransferase (rxn00126_c0), EC 2.5.1.6
   H2O + ATP + L-Methionine => Phosphate + PPi + S-Adenosyl-L-methionine + H+  (cytosol)
   Genes: XA26_RS14030

6. L-methionine:oxidized-thioredoxin S-oxidoreductase (rxn06077_c0), EC 1.8.4.13, 1.8.4.14
   H2O + L-Methionine + trdox <=> L-Methionine S-oxide + trdrd  (cytosol)
   Genes: XA26_RS28600

7. 2-keto-4-methylthiobutyrate transamination (rxn05108_c0), EC 2.6.1.5, 2.6.1.57
   L-Glutamate + 4-methylthio 2-oxobutyrate <=> 2-Oxoglutarate + L-Methionine  (cytosol)
   Genes: XA26_RS05435

8. 5-Methyltetrahydrofolate:L-homocysteine S-methyltransferase (rxn00693_c0), EC 2.1.1.13
   Homocysteine + 5-Methyltetrahydrofolate <=> L-Methionine + Tetrahydrofolate  (cytosol)
   Genes: XA26_RS17740

9. S-Adenosyl-L-homocysteine hydrolase (rxn00141_c0), EC 3.3.1.1
   H2O + S-Adenosyl-homocysteine <=> Homocysteine + Adenosine  (cytosol)
   Genes: XA26_RS09140

10. O-acetyl-L-homoserine:hydrogen sulfide S-(3-amino-3-carboxypropyl)transferase (rxn00952_c0), EC 2.5.1.49, 4.2.99.10
   H2S + O-Acetyl-L-homoserine => Acetate + Homocysteine  (cytosol)
   Genes: XA26_RS03540 and XA26_RS08380

11. O3-acetyl-L-serine:hydrogen-sulfide 2-amino-2-carboxyethyltransferase (rxn00649_c0), EC 2.5.1.47, 2.5.1.65
   H2S + O-Acetyl-L-serine => Acetate + L-Cysteine  (cytosol)
   Genes: XA26_RS21645 or (XA26_RS21070 and XA26_RS26975)

12. L-Cysteine hydrogen-sulfide-lyase (deaminating; pyruvate-forming) (rxn00566_c0), EC 4.1.99.1, 4.4.1.1, 4.4.1.28
   H2O + L-Cysteine => NH3 + Pyruvate + H+ + H2S  (cytosol)
   Genes: XA26_RS11560 and XA26_RS22950

13. O4-succinyl-L-homoserine:hydrogen sulfide S-(3-amino-3-carboxypropyl)transferase (rxn05957_c0), EC 2.5.1.-, 2.5.1.48
   H2S + O-Succinyl-L-homoserine => Succinate + Homocysteine  (cytosol)
   Genes: XA26_RS03540 and XA26_RS08380